Thiamine metabolism in an organism or community that the file does not name
Subsystem of allOutput (diCenzo-GC/S_meliloti_pSymA_swapping), a genome-scale metabolic model of an organism or community that the file does not name. It holds 7 reactions and 9 genes.
The model file names no subsystems; reactions are grouped by the subsystem or pathway that their identifiers have in BiGG, VMH, KEGG or MetaCyc, so a group may be only a fragment of its pathway.

- ATP + Thiamin ⇌ TPP + AMP in the cytosol. ATP:thiamin pyrophosphotransferase (EC 2.7.6.2), encoded by Annotated_BL225C.CDS.10157.
- ATP + Toxopyrimidine ⇌ ADP + 4-Amino-5-phosphomethyl-2-methylpyrimidine in the cytosol. ATP:4-amino-5-hydroxymethyl-2-methylpyrimidine 5-phosphotransferase (EC 2.7.1.49), encoded by Annotated_BL225C.CDS.12312.
- ATP + 4-Amino-5-phosphomethyl-2-methylpyrimidine ⇌ ADP + 4-Amino-2-methyl-5-diphosphomethylpyrimidine in the cytosol. ATP:4-amino-2-methyl-5-phosphomethylpyrimidine phosphotransferase (EC 2.7.4.7), encoded by Annotated_BL225C.CDS.12312.
- H+ + 4-Methyl-5--2-phosphoethyl-thiazole + 4-Amino-2-methyl-5-diphosphomethylpyrimidine ⇌ PPi + Thiamine phosphate in the cytosol. 2-Methyl-4-amino-5-hydroxymethylpyrimidine-diphosphate:4-methyl-5- (EC 2.5.1.3), encoded by Annotated_BL225C.CDS.9744 or Annotated_BL225C.CDS.13410.
- ATP + Thiamine phosphate → TPP + ADP in the cytosol. ATP:thiamin-phosphate phosphotransferase (EC 2.7.4.16), encoded by unknown gene.
- H+ + Pyruvate + Glyceraldehyde3-phosphate → CO2 + 1-deoxy-D-xylulose5-phosphate in the cytosol. 1-Deoxy-D-xylulose-5-phosphate pyruvate-lyase (carboxylating) (EC 2.2.1.7), encoded by Annotated_BL225C.CDS.7637.
- Glycine → 3 H+ + Iminoglycine in the cytosol. glycine oxidase (EC 1.4.3.19), encoded by (Annotated_BL225C.CDS.12230 or Annotated_BL225C.CDS.13413) or (Annotated_BL225C.CDS.10779 or Annotated_BL225C.CDS.3961).

Genes: Annotated_BL225C.CDS.10157, Annotated_BL225C.CDS.9744, Annotated_BL225C.CDS.13410, Annotated_BL225C.CDS.12312, Annotated_BL225C.CDS.7637, Annotated_BL225C.CDS.12230, Annotated_BL225C.CDS.13413, Annotated_BL225C.CDS.10779, Annotated_BL225C.CDS.3961